Path2Models BMID000000141421: Methane metabolism
Organism: Bacillus cereus (strain ATCC 10987)
24 reactions and 45 genes.
The model assigns no subsystems; reactions are grouped by the KEGG pathway of their KEGG reaction, so a group may be only a fragment of its pathway. Arrows are two-way because the pipeline did not curate directions.

1. D-fructose-1,6-bisphosphate D-glyceraldehyde-3-phosphate-lyase (glycerone-phosphate-forming), EC 4.1.2.13
   D-fructofuranose 1,6-bisphosphate(4-) ⇌ D-glyceraldehyde 3-phosphate + glycerone phosphate  (intracellular)
   Genes: BCE_5465

2. ATP:glycerone phosphotransferase, EC 2.7.1.29
   H(+) + ADP + glycerone phosphate ⇌ ATP + glycerone  (intracellular)
   Genes: BCE_1052 or BCE_1054

3. ATP:D-fructose-6-phosphate 1-phosphotransferase, EC 2.7.1.11
   H(+) + D-fructofuranose 1,6-bisphosphate(4-) + ADP ⇌ ATP + beta-D-fructofuranose 6-phosphate(2-)  (intracellular)
   Genes: BCE_4730 or BCE_5099 or BCE_5462

4. D-Fructose-1,6-bisphosphate 1-phosphohydrolase, EC 3.1.3.11
   H2O + D-fructofuranose 1,6-bisphosphate(4-) ⇌ beta-D-fructofuranose 6-phosphate(2-) + phosphate  (intracellular)
   Genes: BCE_5099 or BCE_5462 or BCE_4730

5. 3-Phosphoserine:2-oxoglutarate aminotransferase, EC 2.6.1.52
   2-oxoglutarate + O-phospho-L-serine ⇌ 3-phospho-hydroxypyruvate + L-glutamate  (intracellular)
   Genes: BCE_3285

6. 3-Phospho-D-glycerate:NAD+ 2-oxidoreductase, EC 1.1.1.95
   H(+) + NADH(2-) + 3-phospho-hydroxypyruvate ⇌ 3-phospho-D-glycerate + NAD(+)  (intracellular)
   Genes: BCE_3284

7. 2-Phospho-D-glycerate 2,3-phosphomutase, EC 5.4.2.1, 5.4.2.4
   3-phospho-D-glycerate ⇌ 2-phospho-D-glycerate  (intracellular)
   Genes: BCE_1822 or BCE_2113 or BCE_2160 or BCE_2520 or BCE_3497 or BCE_3765 or BCE_3778 or BCE_5107 or BCE_5239

8. 2-phospho-D-glycerate hydro-lyase (phosphoenolpyruvate-forming), EC 4.2.1.11
   H2O + phosphoenolpyruvate ⇌ 2-phospho-D-glycerate  (intracellular)
   Genes: BCE_5238

9. (S)-malate:NAD+ oxidoreductase, EC 1.1.1.299, 1.1.1.37, 1.1.1.38
   H(+) + NADH(2-) + oxaloacetate ⇌ NAD(+) + (S)-malate  (intracellular)
   Genes: BCE_4723

10. Formate:NAD+ oxidoreductase, EC 1.2.1.2
   formate + NAD(+) ⇌ NADH(2-) + CO(2)  (intracellular)
   Genes: BCE_0655 or BCE_3588

11. pyruvate:ferredoxin 2-oxidoreductase (CoA-acetylating), EC 1.2.7.-, 1.2.7.1
   H(+) + CO(2) + reduced ferredoxin + acetyl-CoA(4-) ⇌ CoA + oxidized ferredoxin + pyruvate  (intracellular)
   Genes: BCE_0563 or BCE_2801 or BCE_2802 or BCE_2803 or BCE_2804 or BCE_4018 or BCE_4019 or BCE_4020 or BCE_4021 or BCE_4235

12. ATP:pyruvate,water phosphotransferase, EC 2.7.9.2
   H2O + pyruvate + ATP ⇌ 2 H(+) + AMP + phosphoenolpyruvate + phosphate  (intracellular)
   Genes: BCE_3137 or BCE_3352 or BCE_4729

13. phosphate:oxaloacetate carboxy-lyase (adding phosphate;phosphoenolpyruvate-forming), EC 4.1.1.31
   H(+) + oxaloacetate + phosphate ⇌ CO(2) + H2O + phosphoenolpyruvate  (intracellular)
   Genes: BCE_4916

14. formate:NADP+ oxidoreductase, EC 1.2.1.2, 1.2.1.43
   formate + NADP(+) ⇌ CO(2) + NADPH  (intracellular)
   Genes: BCE_0655 or BCE_3588

15. S-(hydroxymethyl)glutathione dehydrogenase, EC 1.-.-.-, 1.1.1.284
   H(+) + NADH(2-) + S-formylglutathionate(1-) ⇌ S-(hydroxymethyl)glutathione(1-) + NAD(+)  (intracellular)
   Genes: BCE_3145

16. methanol:NAD+ oxidoreductase, EC 1.1.1.244
   H(+) + NADH(2-) + formaldehyde ⇌ methanol + NAD(+)  (intracellular)
   Genes: BCE_1261 or BCE_3059

17. Methanol:oxygen oxidereductase, EC 1.1.3.13
   hydrogen peroxide + formaldehyde ⇌ methanol + dioxygen  (intracellular)
   Genes: BCE_1261 or BCE_3059

18. methanol:ferricytochrome-c oxidoreductase, EC 1.1.2.7
   2 H(+) + 2 ferrocytochrome c + formaldehyde ⇌ methanol + 2 ferricytochrome c  (intracellular)
   Genes: BCE_1261 or BCE_3059

19. acetyl-CoA:phosphate acetyltransferase, EC 2.3.1.8
   CoA + acetyl phosphate(2-) ⇌ acetyl-CoA(4-) + phosphate  (intracellular)
   Genes: BCE_5516

20. Acetate:CoA ligase (AMP-forming), EC 6.2.1.1
   diphosphate(3-) + AMP + acetyl-CoA(4-) ⇌ CoA + acetate + ATP  (intracellular)
   Genes: BCE_2554 or BCE_4781 or BCE_4801

21. ATP:acetate phosphotransferase, EC 2.7.2.1, 2.7.2.15
   acetyl phosphate(2-) + ADP ⇌ acetate + ATP  (intracellular)
   Genes: BCE_4773

22. 5,10-Methylenetetrahydrofolate:glycine hydroxymethyltransferase, EC 2.1.2.1
   (6R)-5,10-methylenetetrahydrofolate + H2O + glycine ⇌ L-serine + (6S)-5,6,7,8-tetrahydrofolate  (intracellular)
   Genes: BCE_5441 or BCE_4305

23. 5,10-methylenetetrahydromethanopterin:glycine hydroxymethyltransferase, EC 2.1.2.-, 2.1.2.1
   H2O + glycine + 5,10-methylenetetrahydromethanopterin(3-) ⇌ L-serine + 5,6,7,8-tetrahydromethanopterin(3-)  (intracellular)
   Genes: BCE_5441

24. L-Serine:glyoxylate aminotransferase, EC 2.6.1.45
   L-serine + glyoxylate ⇌ glycine + 3-hydroxypyruvate  (intracellular)
   Genes: BCE_5441